Riboflavin metabolism in an organism or community that the file does not name
Subsystem of model_Enovogranatense_leaf (Grupo-de-Diseno-de-Productos-y-Procesos/GEMs-E.-novogranatense), a genome-scale metabolic model of an organism or community that the file does not name. It holds 15 reactions and 26 genes.
The model file names no subsystems; reactions are grouped by the subsystem or pathway that their identifiers have in BiGG, VMH, KEGG or MetaCyc, so a group may be only a fragment of its pathway.

- H2O + FAD ⇌ AMP + FMN + 2 H+ in the cytosol. FAD nucleotidohydrolase (EC 3.6.1.9, 3.6.1.18), encoded by KAJ8751082.1 or KAJ8756288.1 or KAJ8766930.1.
- ATP + FMN ⇌ PPi + FAD in the cytosol. ATP:FMN adenylyltransferase (EC 2.7.7.2), encoded by KAJ8753967.1.
- H2O + FMN ⇌ Phosphate + Riboflavin + H+ in the cytosol. Riboflavin-5-phosphate phosphohydrolase (acid optimum) (EC 3.1.3.2, 3.1.3.-, 3.1.3.102), encoded by KAJ8751457.1 or KAJ8751575.1 or KAJ8753373.1 or KAJ8753632.1 or KAJ8759176.1 or KAJ8771925.1.
- ATP + Riboflavin → ADP + FMN in the cytosol. ATP:riboflavin 5'-phosphotransferase (EC 2.7.1.26), encoded by KAJ8753373.1 or KAJ8759176.1.
- H2O + FAD ⇌ AMP + FMN + 2 H+ in the d0. FAD nucleotidohydrolase (EC 3.6.1.9, 3.6.1.18), encoded by KAJ8751082.1 or KAJ8756288.1 or KAJ8766930.1.
- ATP + FMN ⇌ PPi + FAD in the d0. ATP:FMN adenylyltransferase (EC 2.7.7.2), encoded by KAJ8753967.1.
- H2O + FMN ⇌ Phosphate + Riboflavin in the d0. Riboflavin-5-phosphate phosphohydrolase (acid optimum) (EC 3.1.3.2, 3.1.3.-, 3.1.3.102), encoded by KAJ8751457.1 or KAJ8751575.1 or KAJ8753373.1 or KAJ8753632.1 or KAJ8759176.1 or KAJ8771925.1.
- H+ + 2 6-7-Dimethyl-8--1-D-ribityllumazine ⇌ Riboflavin + 4--1-D-Ribitylamino-5-aminouracil in the d0. 6,7-Dimethyl-8-(1-D-ribityl)lumazine:6,7-dimethyl-8-(1-D-ribityl) (EC 2.5.1.9), encoded by KAJ8763854.1.
- ATP + Riboflavin ⇌ ADP + FMN + H+ in the d0. ATP:riboflavin 5'-phosphotransferase (EC 2.7.1.26), encoded by KAJ8753373.1 or KAJ8759176.1.
- 4--1-D-Ribitylamino-5-aminouracil + 3-4-dihydroxy-2-butanone4-phosphate ⇌ 2 H2O + Phosphate + H+ + 6-7-Dimethyl-8--1-D-ribityllumazine in the d0. 6,7-Dimethyl-8-(1-D-ribityl)lumazine:6,7-dimethyl-8-(1-D-ribityl) (EC 2.5.1.78), encoded by KAJ8755296.1.
- H2O + 5-Amino-6--5-phosphoribitylaminouracil ⇌ Phosphate + 4--1-D-Ribitylamino-5-aminouracil in the d0. pyrimidine phosphatase (EC 3.1.3.-, 3.1.3.104), encoded by KAJ8753632.1.
- 3 H2O + GTP ⇌ PPi + Formate + 3 H+ + 2,5-Diamino-6-(5'-phosphoribosylamino)-4-pyrimidineone in the d0. GTP 7,8-8,9-dihydrolase (pyrophosphate-forming) (EC 3.5.4.25), encoded by KAJ8750629.1 or KAJ8764761.1 or KAJ8768342.1 or KAJ8768869.1 or KAJ8769505.1 or KAJ8769639.1.
- D-Ribulose5-phosphate ⇌ Formate + H+ + 3-4-dihydroxy-2-butanone4-phosphate in the d0. 3,4-Dihydroxy-2-butanone 4-phosphate synthase (EC 4.1.99.12), encoded by KAJ8750629.1 or KAJ8764761.1 or KAJ8768342.1 or KAJ8768869.1 or KAJ8769505.1 or KAJ8769639.1.
- H2O + H+ + 2,5-Diamino-6-(5'-phosphoribosylamino)-4-pyrimidineone ⇌ NH3 + 5-Amino-6--5-phosphoribosylaminouracil in the d0. 2,5-Diamino-6-hydroxy-4-(5-phosphoribosylamino)-pyrimidine (EC 3.5.4.26), encoded by KAJ8748893.1 or KAJ8759882.1 or KAJ8759883.1 or KAJ8760243.1 or KAJ8760270.1 or KAJ8768391.1 or KAJ8770259.1 or KAJ8773060.1.
- NADP + 5-Amino-6--5-phosphoribitylaminouracil ⇌ NADPH + H+ + 5-Amino-6--5-phosphoribosylaminouracil in the d0. 5-amino-6-(5-phosphoribitylamino)uracil:NADP+ 1'-oxidoreductase (EC 1.1.1.193), encoded by KAJ8748893.1 or KAJ8759882.1 or KAJ8759883.1 or KAJ8760243.1 or KAJ8760270.1 or KAJ8768391.1 or KAJ8770259.1 or KAJ8773060.1.